One subsystem of SRR9220460.asm1 (Gibbons-Lab/2021_microbiome_course_data), a genome-scale metabolic model of an organism or community that the file does not name: 19 reactions and 18 genes.
The model file names no subsystems; reactions are grouped by the subsystem or pathway that their identifiers have in BiGG, VMH, KEGG or MetaCyc, so a group may be only a fragment of its pathway.

1. Acetolactate synthase, EC 2.2.1.6
   H+ + 2 Pyruvate -> (S)-2-Acetolactate + CO2  (cytosol)
   Genes: k141_104_42 or k141_168_12 or k141_179_17 or k141_229_103 or (k141_168_12 and k141_229_103) or (k141_179_17 and k141_229_103)

2. Ketol-acid reductoisomerase (2,3-dihydroxy-3-methylbutanoate), EC 1.1.1.383, 1.1.1.86
   (R)-2,3-Dihydroxy-3-methylbutanoate + NADP+ <-> (S)-2-Acetolactate + H+ + NADPH  (cytosol)
   Genes: k141_229_102

3. Dihydroxy-acid dehydratase (2,3-dihydroxy-3-methylbutanoate), EC 4.2.1.9
   (R)-2,3-Dihydroxy-3-methylbutanoate -> 3-Methyl-2-oxobutanoate + H2O  (cytosol)
   Genes: k141_168_11

4. 2-isopropylmalate synthase, EC 2.3.3.13
   3-Methyl-2-oxobutanoate + Acetyl-CoA + H2O -> 3-Carboxy-3-hydroxy-4-methylpentanoate + CoA + H+  (cytosol)
   Genes: k141_147_7

5. 2-isopropylmalate hydratase, EC 4.2.1.33
   2-Isopropylmaleate + H2O <-> 3-Carboxy-3-hydroxy-4-methylpentanoate  (cytosol)
   Genes: k141_309_17 or k141_309_19 or k141_309_20 or (k141_309_17 and k141_309_18) or (k141_309_17 and k141_309_20) or (k141_309_18 and k141_309_19) or (k141_309_19 and k141_309_20)

6. Valine transaminase, EC 2.6.1.42, 2.6.1.6
   2-Oxoglutarate + L-Valine <-> 3-Methyl-2-oxobutanoate + L-Glutamate  (cytosol)
   Genes: k141_203_16

7. Isoleucine transaminase, EC 2.6.1.42
   2-Oxoglutarate + L-Isoleucine <-> (S)-3-Methyl-2-oxopentanoate + L-Glutamate  (cytosol)
   Genes: k141_203_16

8. Leucine transaminase, EC 2.6.1.42, 2.6.1.6, 2.6.1.67
   2-Oxoglutarate + L-Leucine <-> 4-Methyl-2-oxopentanoate + L-Glutamate  (cytosol)
   Genes: k141_203_16

9. IBHH
   2 methylbutyraldehyde + NADH <-> H+ + Isobutanol + NAD+  (cytosol)
   Genes: k141_165_66 or k141_209_29

10. 3-isopropylmalate dehydrogenase, EC 1.1.1.85
   3-Carboxy-2-hydroxy-4-methylpentanoate + NAD+ -> 3-Carboxy-4-methyl-2-oxopentanoate + H+ + NADH  (cytosol)
   Genes: k141_168_10

11. 2-Oxo-4-methyl-3-carboxypentanoate decarboxylation, EC 1.1.1.85
   3-Carboxy-4-methyl-2-oxopentanoate + H+ -> 4-Methyl-2-oxopentanoate + CO2  (cytosol)
   Genes: k141_168_10 (can also be spontaneous)

12. 3-isopropylmalate dehydratase, EC 4.2.1.33
   3-Carboxy-2-hydroxy-4-methylpentanoate <-> 2-Isopropylmaleate + H2O  (cytosol)
   Genes: k141_309_17 or k141_309_19 or k141_309_20 or (k141_309_17 and k141_309_18) or (k141_309_17 and k141_309_20) or (k141_309_18 and k141_309_19) or (k141_309_19 and k141_309_20)

13. Isovaleryl CoA synthetase
   3-Methylbutanoic acid + ATP + CoA -> AMP + Isovaleryl-CoA + Diphosphate  (cytosol)

14. Methylmalonate semialdehyde dehydrogenase, EC 1.2.1.27
   2-Methyl-3-oxopropanoate + CoA + NAD+ -> CO2 + NADH + Propanoyl-CoA  (cytosol)
   Genes: k141_143_12

15. L-threonine deaminase, EC 4.3.1.19
   L-Threonine -> 2-Oxobutanoate + Ammonium  (cytosol)
   Genes: k141_140_16 or k141_179_17 or k141_229_10 or k141_229_103

16. 2-aceto-2-hydroxybutanoate synthase, EC 2.2.1.6
   2-Oxobutanoate + H+ + Pyruvate -> (S)-2-Aceto-2-hydroxybutanoate + CO2  (cytosol)
   Genes: k141_104_42 or k141_168_12 or k141_229_103 or (k141_168_12 and k141_229_103) or (k141_179_17 and k141_229_103)

17. Ketol-acid reductoisomerase (2-Acetolactate), EC 1.1.1.86
   (S)-2-Aceto-2-hydroxybutanoate + H+ + NADPH <-> (R)-2,3-Dihydroxy-3-methylpentanoate + NADP+  (cytosol)
   Genes: k141_229_102

18. Dihydroxy-acid dehydratase (2,3-dihydroxy-3-methylpentanoate), EC 4.2.1.9
   (R)-2,3-Dihydroxy-3-methylpentanoate -> (S)-3-Methyl-2-oxopentanoate + H2O  (cytosol)
   Genes: k141_168_11

19. Isoleucine biosynthesi step i
   2-Oxobutanoate + Hydroxy ethyl Thiamin diphosphate -> (S)-2-Aceto-2-hydroxybutanoate + Thiamine diphosphate  (cytosol)
   Genes: k141_168_12 or (k141_179_17 and k141_229_103)

Subsystem: Valine, leucine, and isoleucine metabolism